Pathway: Glycine, serine and threonine metabolism - Cobetia sp. UIB-001
KEGG pathway cobu00260
Organism: Cobetia sp. UIB-001 (Prokaryotes > Bacteria > other Gammaproteobacteria > Cobetia)
Derived from the reference map by orthology, which does not show that the pathway is active here.
Only part of this genome's gene assignments is listed here.
Class: Metabolism > Amino acid metabolism

Reactions:
* L-Aspartate => 4-Phospho-L-aspartate. ATP + L-Aspartate <=> ADP + 4-Phospho-L-aspartate (R00480, EC 2.7.2.4). Catalysed by aspartate kinase: HA399_15280.
* N,N-Dimethylglycine => Sarcosine. N,N-Dimethylglycine + 2 Oxidized ferredoxin + H2O <=> Sarcosine + Formaldehyde + 2 Reduced ferredoxin + 2 H+ (R13028, EC 1.5.7.3). Catalysed by N,N-dimethylglycine/sarcosine dehydrogenase: dgcA (HA399_02140).
* Sarcosine => Glycine. Sarcosine + 2 Oxidized ferredoxin + H2O <=> Glycine + Formaldehyde + 2 Reduced ferredoxin + 2 H+ (R13029, EC 1.5.7.3). Catalysed by N,N-dimethylglycine/sarcosine dehydrogenase: dgcA.
* O-Phospho-L-serine => L-Serine. O-Phospho-L-serine + H2O <=> L-Serine + Orthophosphate (R00582, EC 3.1.3.3). Catalysed by phosphoserine phosphatase: serB (HA399_05300).
* [Protein]-S8-aminomethyldihydrolipoyllysine + Tetrahydrofolate <=> Dihydrolipoylprotein + 5,10-Methylenetetrahydrofolate + Ammonia (R04125, EC 2.1.2.10). Catalysed by glycine cleavage system T protein (aminomethyltransferase): gcvT (HA399_05925).
